Glycine and Serine Metabolism in an organism or community that the file does not name
Subsystem of CP000712 (sDiegoMart/coralme), a genome-scale metabolic model of an organism or community that the file does not name. It holds 8 reactions and 12 genes.
The model file names no subsystems; reactions are grouped by the subsystem or pathway that their identifiers have in BiGG, VMH, KEGG or MetaCyc, so a group may be only a fragment of its pathway.

1. Phosphoglycerate dehydrogenase, EC 1.1.1.95
   NAD+ + 3-Phospho-D-glycerate => H+ + NADH + 3-Phosphohydroxypyruvate  (cytosol)
   Genes: G_PA14_04110

2. Phosphoserine phosphatase (L-serine), EC 3.1.3.3
   H2O + O-Phospho-L-serine => Phosphate + L-Serine  (cytosol)
   Genes: G_PA14_65560

3. Glycine hydroxymethyltransferase, reversible, EC 2.1.2.1
   L-Serine + 5,6,7,8-Tetrahydrofolate <=> H2O + Glycine + 5,10-Methylenetetrahydrofolate  (cytosol)
   Genes: G_PA14_33010 or G_PA14_33010 or G_PA14_60890

4. L-serine dehydrogenase, EC 1.1.1.276, 1.1.1.313
   NADP+ + L-Serine <=> H+ + NADPH + 2-Aminomalonate semialdehyde  (cytosol)
   Genes: G_PA14_64840

5. L-serine deaminase, EC 4.3.1.15, 4.3.1.17, 4.3.1.19
   L-Serine => Ammonium + Pyruvate  (cytosol)
   Genes: G_PA14_71060 or G_PA14_33030

6. Sarcosine oxidase, EC 1.5.3.1
   H2O + O2 + Sarcosine => Hydrogen peroxide + Formaldehyde + Glycine  (cytosol)
   Genes: G_PA14_71470 and G_PA14_71490 and G_PA14_71500 and G_PA14_71510

7. D-serine deaminase, EC 4.3.1.18
   D-Serine => Ammonium + Pyruvate  (cytosol)
   Genes: G_PA14_20650

8. (S)-alpha-hydroxyglutarate dehydrogenase, EC 1.1.1.272, 1.1.1.399
   NAD+ + (S)-2-Hydroxyglutarate <=> H+ + NADH + 2-Oxoglutarate  (cytosol)
   Genes: G_PA14_04110

Genes: G_PA14_33010, G_PA14_60890, G_PA14_64840, G_PA14_04110, G_PA14_65560, G_PA14_71470, G_PA14_71490, G_PA14_71500, G_PA14_71510, G_PA14_20650, G_PA14_71060, G_PA14_33030